One subsystem of Path2Models BMID000000141637, a genome-scale metabolic model of Escherichia coli 'BL21-Gold(DE3)pLysS AG': 2 reactions and 2 genes.
The model assigns no subsystems; reactions are grouped by the KEGG pathway of their KEGG reaction, so a group may be only a fragment of its pathway. Arrows are two-way because the pipeline did not curate directions.

reaction | equation | compartment | EC | gene rule | PMID
trans-2-Methyl-5-isopropylhexa-2,5-dienoyl-CoA hydro-lyase | 3-Hydroxy-2,6-dimethyl-5-methylene-heptanoyl-CoA <-> trans-2-Methyl-5-isopropylhexa-2,5-dienoyl-CoA + H2O | intracellular | 4.2.1.17 | ECBD_1319 or ECBD_4179 | -
cis-2-Methyl-5-isopropylhexa-2,5-dienoyl-CoA hydro-lyase | 3-Hydroxy-2,6-dimethyl-5-methylene-heptanoyl-CoA <-> cis-2-Methyl-5-isopropylhexa-2,5-dienoyl-CoA + H2O | intracellular | 4.2.1.17 | ECBD_1319 or ECBD_4179 | -

Subsystem: Limonene and pinene degradation